One subsystem of BF (cumbof/muODE), a genome-scale metabolic model of an organism or community that the file does not name: 7 reactions and 1 gene.

1. fumarate reductase, EC 1.3.5.1
   Fumarate + Menaquinol 8 => Succinate + Menaquinone 8  (cytosol)
   Genes: CR626927_1_23

2. fumarate reductase complex (i.e. FRD, involved in anaerobic respiration, repressed in aerobic respiration), EC 1.3.5.1
   Succinate + Ubiquinone-8 => Fumarate + Ubiquinol-8  (cytosol)
   Genes: CR626927_1_23

3. fumarate reductase, EC 1.3.5.1
   Fumarate + 2-Demethylmenaquinol 8 => Succinate + 2-Demethylmenaquinone 8  (cytosol)
   Genes: CR626927_1_23

4. Succinic dehydrogenase, EC 1.3.5.1
   Succinate + Ubiquinone-6 => Fumarate + Ubiquinol-6  (cytosol)
   Genes: CR626927_1_23

5. fumarate reductase, EC 1.3.5.1
   Fumarate + Menaquinol6 => Succinate + Menaquinone6  (cytosol)
   Genes: CR626927_1_23

6. succinate dehydrogenase (menaquinol 7:0 proton), EC 1.3.5.1
   Fumarate [cytosol] + mql7 [extracellular space] <=> Succinate [cytosol] + Menaquinone 7 [extracellular space]
   Genes: CR626927_1_23

7. succinate dehydrogenase (methylmenaquinol 7: 0proton), EC 1.3.5.1
   Fumarate [cytosol] + methymenaquinol 7 [extracellular space] => Succinate [cytosol] + methylmenaquinone 7 [extracellular space]
   Genes: CR626927_1_23

Subsystem: hydrogen to fumarate electron transfer